Folate transport and metabolism - Mycobacterium tuberculosis Haarlem
KEGG pathway mtul04981
Organism: Mycobacterium tuberculosis Haarlem (Prokaryotes > Bacteria > Actinomycetota > Mycobacterium)
Projected from a reference pathway through KEGG orthologs, so not all of it need apply to this organism.
Class: Organismal Systems > Digestive system

Genes
  TBHG_00976: 5-formyltetrahydrofolate cyclo-ligase [K01934; EC 6.3.3.2]
  TBHG_02695: dihydrofolate reductase DfrA [K00287; EC 1.5.1.3]
  TBHG_00070: serine hydroxymethyltransferase GlyA2 [K00600; EC 2.1.2.1]
  TBHG_01077: serine hydroxymethyltransferase 1 GlyA1 [K00600; EC 2.1.2.1]
  TBHG_02696: thymidylate synthase ThyA [K00560; EC 2.1.1.45]
  TBHG_02398: homocysteine S-methyltransferase MmuM [K00547; EC 2.1.1.10]
  TBHG_02078: methionine synthase MetH [K00548; EC 2.1.1.13]
